585528.6 (emmamglass/Gardnerella_Pangenome): genome-scale metabolic model of Gardnerella vaginalis ATCC 14018 = JCM 11026
File 585528.6.sbml in the GitHub repository emmamglass/Gardnerella_Pangenome.

The model has 764 reactions, 850 metabolites and 474 genes. Metabolites by compartment: cytosol 804, extracellular 46.
The model file names no subsystems; reactions are grouped by the subsystem or pathway that their identifiers have in BiGG, VMH, KEGG or MetaCyc, so a group may be only a fragment of its pathway.

Subsystems (reactions, genes):
- Reactions with no subsystem: 119, 66
- Purine metabolism: 65, 63
- Exchange and demand reactions: 48, 0
- Transport: 44, 0
- Pyrimidine metabolism: 36, 48
- Metabolism of xenobiotics by cytochrome P450: 20, 2
- Aminoacyl-tRNA biosynthesis: 18, 22
- Glycolysis / Gluconeogenesis: 18, 28
- Pentose phosphate pathway: 16, 21
- Starch and sucrose metabolism: 15, 23
- Arginine and proline metabolism: 14, 11
- One carbon pool by folate: 14, 10
- Amino sugar and nucleotide sugar metabolism: 14, 12
- Porphyrin and chlorophyll metabolism: 14, 12
- Cysteine and methionine metabolism: 12, 16
- Phenylalanine, tyrosine and tryptophan biosynthesis: 12, 12
- Nicotinate and nicotinamide metabolism: 12, 13
- Folate biosynthesis: 11, 6
- Alanine, aspartate and glutamate metabolism: 10, 12
- Fatty acid biosynthesis: 10, 5
- Thiamine metabolism: 9, 8
- Glycine, serine and threonine metabolism: 9, 12
- Terpenoid backbone biosynthesis: 9, 6
- Galactose metabolism: 8, 19
- Peptidoglycan biosynthesis: 8, 12
- Pantothenate and CoA biosynthesis: 8, 6
- Ubiquinone and other terpenoid-quinone biosynthesis: 7, 3
- Pentose and glucuronate interconversions: 7, 7
- Phenylalanine metabolism: 6, 10
- Fructose and mannose metabolism: 6, 6
- Streptomycin biosynthesis: 6, 11
- Glycerophospholipid metabolism: 6, 6
- Selenocompound metabolism: 5, 11
- Tyrosine metabolism: 5, 5
- Propanoate metabolism: 5, 6
- Glycerolipid metabolism: 5, 8
- Drug metabolism - other enzymes: 5, 4
- Histidine metabolism: 5, 1
- Valine, leucine and isoleucine degradation: 4, 3
- Valine, leucine and isoleucine biosynthesis: 4, 3
- Pyruvate metabolism: 4, 3
- Vitamin B6 metabolism: 4, 4
- Riboflavin metabolism: 4, 3
- Drug metabolism - cytochrome P450: 4, 2
- Aminobenzoate degradation: 4, 5
- Limonene and pinene degradation: 4, 1
- Primary bile acid biosynthesis: 4, 1
- Nitrogen metabolism: 3, 5
- D-Glutamine and D-glutamate metabolism: 3, 4
- Glyoxylate and dicarboxylate metabolism: 3, 4
- Lysine biosynthesis: 3, 4
- Inositol phosphate metabolism: 3, 1
- Citrate cycle (TCA cycle): 2, 3
- Methane metabolism: 2, 2
- Biotin metabolism: 2, 2
- Butanoate metabolism: 2, 2
- Sphingolipid metabolism: 2, 5
- molybdenum cofactor biosynthesis: 2, 4
- Fatty Acid Degradation: 2, 3
- D-Alanine metabolism: 2, 3
- Carbon fixation in photosynthetic organisms: 2, 2
- Chloroalkane and chloroalkene degradation: 2, 3
- Naphthalene degradation: 2, 2
- Tryptophan metabolism: 2, 3
- Taurine and hypotaurine metabolism: 2, 2
- Sulfur metabolism: 2, 1
- Glutathione metabolism: 2, 1
- Cyanoamino acid metabolism: 2, 2
- yersiniabactin biosynthesis: 2, 0
- Diterpenoid biosynthesis: 2, 0
- Nitrotoluene degradation: 1, 1
- Butirosin and neomycin biosynthesis: 1, 1
- lactose degradation II: 1, 4
- Synthesis and degradation of ketone bodies: 1, 1
- Glycosphingolipid biosynthesis - ganglio series: 1, 2
- Fatty acid elongation: 1, 1
- Retinol metabolism: 1, 1
- superpathway of seleno-compound metabolism: 1, 2
- Chlorocyclohexane and chlorobenzene degradation: 1, 1
- Biosynthesis of ansamycins: 1, 1
- base-degraded thiamine salvage: 1, 1
- Ascorbate and aldarate metabolism: 1, 1
- S-methyl-5'-thioadenosine degradation III: 1, 1
- Zeatin biosynthesis: 1, 1
- phenazine-1-carboxylate biosynthesis: 1, 1
- enterobacterial common antigen biosynthesis: 1, 1
- Styrene degradation: 1, 2
- cyanate degradation: 1, 2
- ribose phosphorylation: 1, 1
- Biosynthesis of unsaturated fatty acids: 1, 1
- Caprolactam degradation: 1, 1
- Steroid hormone biosynthesis: 1, 1
- Phenylpropanoid biosynthesis: 1, 2
- hydrogen sulfide biosynthesis II (mammalian): 1, 0
- superpathway of indole-3-acetate conjugate biosynthesis: 1, 0
- lovastatin biosynthesis: 1, 0
- L-phenylalanine degradation III: 1, 0
- indole-3-acetate inactivation II: 1, 0
- superpathway of L-aspartate and L-asparagine biosynthesis: 1, 0
- pyruvate to cytochrome bo oxidase electron transfer: 1, 0
- superpathway of coenzyme A biosynthesis III (mammals): 1, 0
- L-methionine biosynthesis I: 1, 0
- superpathway of chorismate metabolism: 1, 0
- pyridoxal 5'-phosphate biosynthesis II: 1, 0
- hydrogen production I: 1, 0
- nitrogen fixation I (ferredoxin): 1, 0

Biomass reaction Biomass Reaction: 0.4 Protein biosynthesis + 0.15 RNA transcription + 0.05 DNA replication + 0.05 Lipid + 0.2 Cofactor Pool + 20 H2O + 20 ATP => Biomass + 20 ADP + 20 Phosphate